Reactions with no subsystem in Pseudomonas fluorescens (part 2 of 4)
Subsystem of Pseudomonas_fluorescens_PfO-1_SEED_model (yw595/SEED), a genome-scale metabolic model of Pseudomonas fluorescens. It holds 666 reactions and 470 genes.

169. isotetradecanoyl-Phosphatidylglycerophosphate phosphohydrolase (rxn10267), EC 3.1.3.27
   H2O + Diisotetradecanoylphosphatidylglycerophosphate → Phosphate + H+ + Diisotetradecanoylphosphatidylglycerol  (cytosol)
   Genes: peg.5427

170. isotetradecanoyl-CDPdiacylglycerol-serine O-phosphatidyltransferase (rxn10228), EC 2.7.8.8
   L-Serine + CDP-1,2-diisotetradecanoylglycerol → CMP + H+ + Diisotetradecanoylphosphatidylserine  (cytosol)
   Genes: (peg.2621) or (peg.4715)

171. isotetradecanoyl-phosphatidylserine decarboxylase (rxn10234), EC 4.1.1.65
   2 H+ + Diisotetradecanoylphosphatidylserine ⇌ CO2 + Diisotetradecanoylphosphatidylethanolamine  (cytosol)
   Genes: peg.191

172. hexadecanoyl-ACP:[acyl-carrier-protein] transferase (rxn05458), EC 2.3.1.2
   CoA + hexadecanoyl-acp ⇌ Palmitoyl-CoA + ACP  (cytosol)
   Genes: peg.4416

173. palmitoyl-glycerol-3-phosphate O-acyltransferase (rxn10202), EC 2.3.1.15
   Glycerol-3-phosphate + Palmitoyl-CoA → CoA + 1-hexadecanoyl-sn-glycerol 3-phosphate  (cytosol)
   Genes: (peg.1141) or (peg.4269 and peg.4417)

174. Lysophospholipase L1 (2-acylglycerophosphotidate, n-C16:0) (periplasm) (rxn08799), EC 3.1.1.5
   H2O + 1-hexadecanoyl-sn-glycerol 3-phosphate ⇌ H+ + Glycerol-3-phosphate + Palmitate  (cytosol)
   Genes: (peg.5108) or (peg.5265)

175. Lysophospholipase L2 (2-acylglycerophosphotidate, n-C14:0) (rxn08818), EC 3.1.1.5
   H2O + 2-tetradecanoyl-sn-glycerol 3-phosphate ⇌ H+ + Glycerol-3-phosphate + Myristic acid  (cytosol)
   Genes: (peg.5108) or (peg.5265)

176. isoheptadecanoyl-CDPdiacylglycerol:sn-glycerol-3-phosphate 3-phosphatidyltransferase (rxn10259), EC 2.7.8.5
   Glycerol-3-phosphate + CDP-1,2-diisoheptadecanoylglycerol ⇌ CMP + Diisoheptadecanoylphosphatidylglycerophosphate  (cytosol)
   Genes: peg.3423

177. isoheptadecanoyl-Phosphatidylglycerophosphate phosphohydrolase (rxn10265), EC 3.1.3.27
   H2O + Diisoheptadecanoylphosphatidylglycerophosphate → Phosphate + H+ + Diisoheptadecanoylphosphatidylglycerol  (cytosol)
   Genes: peg.5427

178. isopentadecanoyl-glycerol-3-phosphate O-acyltransferase (rxn10208), EC 2.3.1.15
   Glycerol-3-phosphate + fa3coa → CoA + 1-isopentadecanoyl-sn-glycerol 3-phosphate  (cytosol)
   Genes: (peg.1141) or (peg.4269 and peg.4417)

179. isopentadecanoyl-1-acylglycerol-3-phosphate O-acyltransferase (rxn10217), EC 2.3.1.51
   fa3coa + 1-isopentadecanoyl-sn-glycerol 3-phosphate → CoA + 1,2-diisopentadecanoyl-sn-glycerol 3-phosphate  (cytosol)
   Genes: (peg.1568) or (peg.1844) or (peg.613)

180. isopentadecanoyl-phosphatidate cytidylyltransferase (rxn10223), EC 2.7.7.41
   CTP + 1,2-diisopentadecanoyl-sn-glycerol 3-phosphate ⇌ PPi + CDP-1,2-diisopentadecanoylglycerol  (cytosol)
   Genes: peg.1163

181. isopentadecanoyl-CDPdiacylglycerol:sn-glycerol-3-phosphate 3-phosphatidyltransferase (rxn10262), EC 2.7.8.5
   Glycerol-3-phosphate + CDP-1,2-diisopentadecanoylglycerol ⇌ CMP + Diisopentadecanoylphosphatidylglycerophosphate  (cytosol)
   Genes: peg.3423

182. isopentadecanoyl-Phosphatidylglycerophosphate phosphohydrolase (rxn10268), EC 3.1.3.27
   H2O + Diisopentadecanoylphosphatidylglycerophosphate → Phosphate + H+ + Diisopentadecanoylphosphatidylglycerol  (cytosol)
   Genes: peg.5427

183. isopentadecanoyl-CDPdiacylglycerol-serine O-phosphatidyltransferase (rxn10229), EC 2.7.8.8
   L-Serine + CDP-1,2-diisopentadecanoylglycerol → CMP + H+ + Diisopentadecanoylphosphatidylserine  (cytosol)
   Genes: (peg.2621) or (peg.4715)

184. isopentadecanoyl-phosphatidylserine decarboxylase (rxn10235), EC 4.1.1.65
   2 H+ + Diisopentadecanoylphosphatidylserine ⇌ CO2 + Diisopentadecanoylphosphatidylethanolamine  (cytosol)
   Genes: peg.191

185. isopentadecanoyl-Diacylglycerol kinase (rxn10256), EC 2.7.1.107
   ATP + 1,2-Diisopentadecanoyl-sn-glycerol ⇌ ADP + 1,2-diisopentadecanoyl-sn-glycerol 3-phosphate  (cytosol)
   Genes: peg.1240

186. glycerol-3-phosphate dehydrogenase (ubiquinone-8) (rxn08556), EC 1.1.5.3, 1.1.99.5
   Glycerol-3-phosphate + Ubiquinone-8 → Glycerone-phosphate + Ubiquinol-8  (cytosol)
   Genes: peg.5517

187. Phosphatidylglycerol synthase (n-C12:0) (rxn09108), EC 2.7.8.5
   Glycerol-3-phosphate + CDP-1,2-didodecanoylglycerol ⇌ CMP + Phosphatidylglycerophosphate didodecanoyl  (cytosol)
   Genes: peg.3423

188. phosphatidylglycerol phosphate phosphatase (n-C14:0) (rxn09101), EC 3.1.3.27
   H2O + Phosphatidylglycerophosphate didodecanoyl → Phosphate + H+ + Phosphatidylglycerol didodecanoyl  (cytosol)
   Genes: peg.5427

189. anteisoheptadecanoyl-glycerol-3-phosphate O-acyltransferase (rxn10206), EC 2.3.1.15
   Glycerol-3-phosphate + fa12coa → CoA + 1-anteisoheptadecanoyl-sn-glycerol 3-phosphate  (cytosol)
   Genes: (peg.1141) or (peg.4269 and peg.4417)

190. anteisoheptadecanoyl-1-acylglycerol-3-phosphate O-acyltransferase (rxn10215), EC 2.3.1.51
   fa12coa + 1-anteisoheptadecanoyl-sn-glycerol 3-phosphate → CoA + 1,2-dianteisoheptadecanoyl-sn-glycerol 3-phosphate  (cytosol)
   Genes: (peg.1568) or (peg.1844) or (peg.613)

191. anteisoheptadecanoyl-phosphatidate cytidylyltransferase (rxn10221), EC 2.7.7.41
   CTP + 1,2-dianteisoheptadecanoyl-sn-glycerol 3-phosphate ⇌ PPi + CDP-1,2-dianteisoheptadecanoylglycerol  (cytosol)
   Genes: peg.1163

192. anteisoheptadecanoyl-CDPdiacylglycerol-serine O-phosphatidyltransferase (rxn10227), EC 2.7.8.8
   L-Serine + CDP-1,2-dianteisoheptadecanoylglycerol → CMP + H+ + Dianteisoheptadecanoylphosphatidylserine  (cytosol)
   Genes: (peg.2621) or (peg.4715)

193. anteisoheptadecanoyl-phosphatidylserine decarboxylase (rxn10233), EC 4.1.1.65
   2 H+ + Dianteisoheptadecanoylphosphatidylserine ⇌ CO2 + Dianteisoheptadecanoylphosphatidylethanolamine  (cytosol)
   Genes: peg.191

194. anteisoheptadecanoyl-CDPdiacylglycerol:sn-glycerol-3-phosphate 3-phosphatidyltransferase (rxn10260), EC 2.7.8.5
   Glycerol-3-phosphate + CDP-1,2-dianteisoheptadecanoylglycerol ⇌ CMP + Dianteisoheptadecanoylphosphatidylglycerophosphate  (cytosol)
   Genes: peg.3423

195. anteisoheptadecanoyl-Phosphatidylglycerophosphate phosphohydrolase (rxn10266), EC 3.1.3.27
   H2O + Dianteisoheptadecanoylphosphatidylglycerophosphate → Phosphate + H+ + Dianteisoheptadecanoylphosphatidylglycerol  (cytosol)
   Genes: peg.5427

196. anteisoheptadecanoyl-cardiolipin synthase (rxn10338)
   2 Dianteisoheptadecanoylphosphatidylglycerol ⇌ Glycerol + Anteisoheptadecanoylcardiolipin (B. subtilis)  (cytosol)
   Genes: (peg.4679) or (peg.5520) or (peg.5733) or (peg.628)

197. anteisopentadecanoyl-cardiolipin synthase (rxn10341)
   2 Dianteisopentadecanoylphosphatidylglycerol ⇌ Glycerol + Anteisopentadecanoylcardiolipin (B. subtilis)  (cytosol)
   Genes: (peg.4679) or (peg.5520) or (peg.5733) or (peg.628)

198. glycerol transport in/out via diffusion reversible (rxn05581)
   Glycerol [cytosol] ⇌ Glycerol [extracellular]
   Genes: peg.5514

199. myristoyl-cardiolipin synthase (rxn10335)
   2 Phosphatidylglycerol ditetradecanoyl ⇌ Glycerol + Myristoylcardiolipin (B. subtilis)  (cytosol)
   Genes: (peg.4679) or (peg.5520) or (peg.5733) or (peg.628)

200. anteisoheptadecanoyl-Diacylglycerol kinase (rxn10254), EC 2.7.1.107
   ATP + 1,2-Dianteisoheptadecanoyl-sn-glycerol ⇌ ADP + 1,2-dianteisoheptadecanoyl-sn-glycerol 3-phosphate  (cytosol)
   Genes: peg.1240

201. Lysophospholipase L1 (2-acylglycerophosphotidate, n-C12:0) (periplasm) (rxn08796), EC 3.1.1.5
   H2O + 1-dodecanoyl-sn-glycerol 3-phosphate ⇌ H+ + Glycerol-3-phosphate + ddca  (cytosol)
   Genes: (peg.5108) or (peg.5265)

202. Lysophospholipase L2 (2-acylglycerophosphotidate, n-C18:0) (rxn08822), EC 3.1.1.5
   H2O + 2-octadecanoyl-sn-glycerol 3-phosphate ⇌ H+ + Glycerol-3-phosphate + ocdca  (cytosol)
   Genes: (peg.5108) or (peg.5265)

203. myristoyl-glycerol-3-phosphate O-acyltransferase (rxn10203), EC 2.3.1.15
   Glycerol-3-phosphate + Myristoyl-CoA → CoA + 1-tetradecanoyl-sn-glycerol 3-phosphate  (cytosol)
   Genes: (peg.1141) or (peg.4269 and peg.4417)

204. myristoyl-1-acylglycerol-3-phosphate O-acyltransferase (rxn10212), EC 2.3.1.51
   Myristoyl-CoA + 1-tetradecanoyl-sn-glycerol 3-phosphate → CoA + 1,2-ditetradecanoyl-sn-glycerol 3-phosphate  (cytosol)
   Genes: (peg.1568) or (peg.1844) or (peg.613)

205. CDP-diacylglycerol synthetase (n-C14:0) (rxn08307), EC 2.7.7.41
   CTP + 1,2-ditetradecanoyl-sn-glycerol 3-phosphate ⇌ PPi + CDP-1,2-ditetradecanoylglycerol  (cytosol)
   Genes: peg.1163

206. Phosphatidylserine syntase (n-C14:0) (rxn09206), EC 2.7.8.8
   L-Serine + CDP-1,2-ditetradecanoylglycerol → CMP + H+ + phosphatidylserine ditetradecanoyl  (cytosol)
   Genes: (peg.2621) or (peg.4715)

207. Phosphatidylserine decarboxylase (n-C14:0) (rxn09198), EC 4.1.1.65
   2 H+ + phosphatidylserine ditetradecanoyl ⇌ CO2 + phosphatidylethanolamine ditetradecanoyl  (cytosol)
   Genes: peg.191

208. Phosphatidylglycerol synthase (n-C14:0) (rxn09109), EC 2.7.8.5
   Glycerol-3-phosphate + CDP-1,2-ditetradecanoylglycerol ⇌ CMP + Phosphatidylglycerophosphate ditetradecanoyl  (cytosol)
   Genes: peg.3423

209. phosphatidylglycerol phosphate phosphatase (n-C14:0) (rxn09102), EC 3.1.3.27
   H2O + Phosphatidylglycerophosphate ditetradecanoyl → Phosphate + H+ + Phosphatidylglycerol ditetradecanoyl  (cytosol)
   Genes: peg.5427

210. diacylglycerol kinase (n-C14:0) (rxn08295), EC 2.7.1.107
   ATP + 1,2-Diacyl-sn-glycerol ditetradecanoyl ⇌ ADP + 1,2-ditetradecanoyl-sn-glycerol 3-phosphate  (cytosol)
   Genes: peg.1240

211. Lysophospholipase L1 (2-acylglycerophosphotidate, n-C14:0) (periplasm) (rxn08797), EC 3.1.1.5
   H2O + 1-tetradecanoyl-sn-glycerol 3-phosphate ⇌ H+ + Glycerol-3-phosphate + Myristic acid  (cytosol)
   Genes: (peg.5108) or (peg.5265)

212. glycerol-3-phosphate acyltransferase (C16:0) (rxn08549), EC 2.3.1.15
   Glycerol-3-phosphate + Palmitoyl-ACP → ACP + 1-hexadecanoyl-sn-glycerol 3-phosphate  (cytosol)
   Genes: (peg.1141) or (peg.4269 and peg.4417)

213. 13-methyl-tetra-decanoyl-ACP:[acyl-carrier-protein] transferase (rxn05453), EC 2.3.1.0
   CoA + 13-methyl-tetra-decanoyl-ACP ⇌ fa3coa + ACP  (cytosol)
   Genes: peg.4416

214. 12-methyl-tetra-decanoyl-ACP:[acyl-carrier-protein] transferase (rxn05451), EC 2.3.1.0
   CoA + 12-methyl-tetra-decanoyl-ACP ⇌ fa4coa + ACP  (cytosol)
   Genes: peg.4416

215. anteisopentadecanoyl-glycerol-3-phosphate O-acyltransferase (rxn10209), EC 2.3.1.15
   Glycerol-3-phosphate + fa4coa → CoA + 1-anteisopentadecanoyl-sn-glycerol 3-phosphate  (cytosol)
   Genes: (peg.1141) or (peg.4269 and peg.4417)

216. anteisopentadecanoyl-1-acylglycerol-3-phosphate O-acyltransferase (rxn10218), EC 2.3.1.51
   fa4coa + 1-anteisopentadecanoyl-sn-glycerol 3-phosphate → CoA + 1,2-dianteisopentadecanoyl-sn-glycerol 3-phosphate  (cytosol)
   Genes: (peg.1568) or (peg.1844) or (peg.613)

217. anteisopentadecanoyl-Diacylglycerol kinase (rxn10257), EC 2.7.1.107
   ATP + 1,2-Dianteisopentadecanoyl-sn-glycerol ⇌ ADP + 1,2-dianteisopentadecanoyl-sn-glycerol 3-phosphate  (cytosol)
   Genes: peg.1240

218. anteisopentadecanoyl-phosphatidate cytidylyltransferase (rxn10224), EC 2.7.7.41
   CTP + 1,2-dianteisopentadecanoyl-sn-glycerol 3-phosphate ⇌ PPi + CDP-1,2-dianteisopentadecanoylglycerol  (cytosol)
   Genes: peg.1163

219. anteisopentadecanoyl-CDPdiacylglycerol-serine O-phosphatidyltransferase (rxn10230), EC 2.7.8.8
   L-Serine + CDP-1,2-dianteisopentadecanoylglycerol → CMP + H+ + Dianteisopentadecanoylphosphatidylserine  (cytosol)
   Genes: (peg.2621) or (peg.4715)

220. anteisopentadecanoyl-phosphatidylserine decarboxylase (rxn10236), EC 4.1.1.65
   2 H+ + Dianteisopentadecanoylphosphatidylserine ⇌ CO2 + Dianteisopentadecanoylphosphatidylethanolamine  (cytosol)
   Genes: peg.191

221. anteisopentadecanoyl-CDPdiacylglycerol:sn-glycerol-3-phosphate 3-phosphatidyltransferase (rxn10263), EC 2.7.8.5
   Glycerol-3-phosphate + CDP-1,2-dianteisopentadecanoylglycerol ⇌ CMP + Dianteisopentadecanoylphosphatidylglycerophosphate  (cytosol)
   Genes: peg.3423

222. anteisopentadecanoyl-Phosphatidylglycerophosphate phosphohydrolase (rxn10269), EC 3.1.3.27
   H2O + Dianteisopentadecanoylphosphatidylglycerophosphate → Phosphate + H+ + Dianteisopentadecanoylphosphatidylglycerol  (cytosol)
   Genes: peg.5427

223. 2-methylbutanoyl-CoA:[acyl-carrier-protein] transferase (rxn05358), EC 2.3.1.0
   2-Methylbutyryl-CoA + ACP ⇌ CoA + 2-methylbutyryl-ACP  (cytosol)
   Genes: peg.4416

224. 4-methyl-3-oxo-hexanoyl-ACP:malonyl-[acyl-carrier-protein] C-acyltransferase (decarboxylating) (rxn05359), EC 2.3.1.0
   H+ + Malonyl-acyl-carrierprotein- + 2-methylbutyryl-ACP → CO2 + ACP + 4-methyl-3-oxo-hexanoyl-ACP  (cytosol)
   Genes: (peg.1602 and peg.4057 and peg.4058) or (peg.1602 and peg.4413)

225. tetradecanoyl-ACP:[acyl-carrier-protein] transferase (rxn05457), EC 2.3.1.1
   CoA + Myristoyl-ACP ⇌ Myristoyl-CoA + ACP  (cytosol)
   Genes: peg.4416

226. 14-methyl-hexa-decanoyl-ACP:[acyl-carrier-protein] transferase (rxn05452), EC 2.3.1.0
   CoA + 14-methyl-hexa-decanoyl-ACP ⇌ fa12coa + ACP  (cytosol)
   Genes: peg.4416

227. 15-methyl-hexa-decanoyl-ACP:[acyl-carrier-protein] transferase (rxn05454), EC 2.3.1.0
   CoA + 15-methyl-hexa-decanoyl-ACP ⇌ fa11coa + ACP  (cytosol)
   Genes: peg.4416

228. isoheptadecanoyl-1-acylglycerol-3-phosphate O-acyltransferase (rxn10214), EC 2.3.1.51
   fa11coa + 1-isoheptadecanoyl-sn-glycerol 3-phosphate → CoA + 1,2-diisoheptadecanoyl-sn-glycerol 3-phosphate  (cytosol)
   Genes: (peg.1568) or (peg.1844) or (peg.613)

229. isoheptadecanoyl-Diacylglycerol kinase (rxn10253), EC 2.7.1.107
   ATP + 1,2-Diisoheptadecanoyl-sn-glycerol ⇌ ADP + 1,2-diisoheptadecanoyl-sn-glycerol 3-phosphate  (cytosol)
   Genes: peg.1240

230. isoheptadecanoyl-phosphatidate cytidylyltransferase (rxn10220), EC 2.7.7.41
   CTP + 1,2-diisoheptadecanoyl-sn-glycerol 3-phosphate ⇌ PPi + CDP-1,2-diisoheptadecanoylglycerol  (cytosol)
   Genes: peg.1163

231. isoheptadecanoyl-CDPdiacylglycerol-serine O-phosphatidyltransferase (rxn10226), EC 2.7.8.8
   L-Serine + CDP-1,2-diisoheptadecanoylglycerol → CMP + H+ + Diisoheptadecanoylphosphatidylserine  (cytosol)
   Genes: (peg.2621) or (peg.4715)

232. isoheptadecanoyl-phosphatidylserine decarboxylase (rxn10232), EC 4.1.1.65
   2 H+ + Diisoheptadecanoylphosphatidylserine ⇌ CO2 + Diisoheptadecanoylphosphatidylethanolamine  (cytosol)
   Genes: peg.191

233. isoheptadecanoyl-glycerol-3-phosphate O-acyltransferase (rxn10205), EC 2.3.1.15
   Glycerol-3-phosphate + fa11coa → CoA + 1-isoheptadecanoyl-sn-glycerol 3-phosphate  (cytosol)
   Genes: (peg.1141) or (peg.4269 and peg.4417)

234. stearyl-ACP:[acyl-carrier-protein] transferase (rxn05459), EC 2.3.1.3
   CoA + Octodecanoyl-ACP ⇌ strcoa + ACP  (cytosol)
   Genes: peg.4416

235. stearoyl-1-acylglycerol-3-phosphate O-acyltransferase (rxn10213), EC 2.3.1.51
   strcoa + 1-octadecanoyl-sn-glycerol 3-phosphate → CoA + 1,2-dioctadecanoyl-sn-glycerol 3-phosphate  (cytosol)
   Genes: (peg.1568) or (peg.1844) or (peg.613)

236. CDP-diacylglycerol synthetase (n-C18:0) (rxn08311), EC 2.7.7.41
   CTP + 1,2-dioctadecanoyl-sn-glycerol 3-phosphate ⇌ PPi + CDP-1,2-dioctadecanoylglycerol  (cytosol)
   Genes: peg.1163

237. Phosphatidylserine syntase (n-C18:0) (rxn09210), EC 2.7.8.8
   L-Serine + CDP-1,2-dioctadecanoylglycerol → CMP + H+ + phosphatidylserine dioctadecanoyl  (cytosol)
   Genes: (peg.2621) or (peg.4715)

238. Phosphatidylserine decarboxylase (n-C18:0) (rxn09202), EC 4.1.1.65
   2 H+ + phosphatidylserine dioctadecanoyl ⇌ CO2 + phosphatidylethanolamine dioctadecanoyl  (cytosol)
   Genes: peg.191

239. diacylglycerol kinase (n-C18:0) (rxn08299), EC 2.7.1.107
   ATP + 1,2-Diacyl-sn-glycerol dioctadecanoyl ⇌ ADP + 1,2-dioctadecanoyl-sn-glycerol 3-phosphate  (cytosol)
   Genes: peg.1240

240. stearoyl-glycerol-3-phosphate O-acyltransferase (rxn10204), EC 2.3.1.15
   Glycerol-3-phosphate + strcoa → CoA + 1-octadecanoyl-sn-glycerol 3-phosphate  (cytosol)
   Genes: (peg.1141) or (peg.4269 and peg.4417)

241. Lysophospholipase L1 (2-acylglycerophosphotidate, n-C18:0) (periplasm) (rxn08801), EC 3.1.1.5
   H2O + 1-octadecanoyl-sn-glycerol 3-phosphate ⇌ H+ + Glycerol-3-phosphate + ocdca  (cytosol)
   Genes: (peg.5108) or (peg.5265)

242. Phosphatidylglycerol synthase (n-C16:0) (rxn09111), EC 2.7.8.5
   Glycerol-3-phosphate + CDP-1,2-dihexadecanoylglycerol ⇌ CMP + Phosphatidylglycerophosphate dihexadecanoyl  (cytosol)
   Genes: peg.3423

243. phosphatidylglycerol phosphate phosphatase (n-C16:0) (rxn09104), EC 3.1.3.27
   H2O + Phosphatidylglycerophosphate dihexadecanoyl → Phosphate + H+ + Phosphatidylglycerol dihexadecanoyl  (cytosol)
   Genes: peg.5427

244. glycerol-3-phosphate acyltransferase (C14:1) (rxn08548), EC 2.3.1.15
   Glycerol-3-phosphate + Tetradecenoyl-ACP → ACP + 1-tetradec-7-enoyl-sn-glycerol 3-phosphate  (cytosol)
   Genes: (peg.1141) or (peg.4269 and peg.4417)

245. 1-tetradec-7-enoyl-sn-glycerol 3-phosphate O-acyltransferase (n-C14:1) (rxn08085), EC 2.3.1.51
   Tetradecenoyl-ACP + 1-tetradec-7-enoyl-sn-glycerol 3-phosphate → ACP + 1,2-ditetradec-7-enoyl-sn-glycerol 3-phosphate  (cytosol)
   Genes: (peg.1568) or (peg.1844) or (peg.613)

246. diacylglycerol kinase (n-C14:1) (rxn08296), EC 2.7.1.107
   ATP + 1,2-Diacyl-sn-glycerol ditetradec-7-enoyl ⇌ ADP + 1,2-ditetradec-7-enoyl-sn-glycerol 3-phosphate  (cytosol)
   Genes: peg.1240

247. CDP-diacylglycerol synthetase (n-C14:1) (rxn08308), EC 2.7.7.41
   CTP + 1,2-ditetradec-7-enoyl-sn-glycerol 3-phosphate ⇌ PPi + CDP-1,2-ditetradec-7-enoylglycerol  (cytosol)
   Genes: peg.1163

248. Phosphatidylserine syntase (n-C14:1) (rxn09207), EC 2.7.8.8
   L-Serine + CDP-1,2-ditetradec-7-enoylglycerol → CMP + H+ + phosphatidylserine ditetradec-7-enoyl  (cytosol)
   Genes: (peg.2621) or (peg.4715)

249. Phosphatidylserine decarboxylase (n-C14:1) (rxn09199), EC 4.1.1.65
   2 H+ + phosphatidylserine ditetradec-7-enoyl ⇌ CO2 + phosphatidylethanolamine ditetradec-7-enoyl  (cytosol)
   Genes: peg.191

250. Phosphatidylglycerol synthase (n-C14:1) (rxn09110), EC 2.7.8.5
   Glycerol-3-phosphate + CDP-1,2-ditetradec-7-enoylglycerol ⇌ CMP + Phosphatidylglycerophosphate ditetradec-7-enoyl  (cytosol)
   Genes: peg.3423

251. phosphatidylglycerol phosphate phosphatase (n-C14:1) (rxn09103), EC 3.1.3.27
   H2O + Phosphatidylglycerophosphate ditetradec-7-enoyl → Phosphate + H+ + Phosphatidylglycerol ditetradec-7-enoyl  (cytosol)
   Genes: peg.5427

252. Lysophospholipase L1 (2-acylglycerophosphotidate, n-C14:1) (periplasm) (rxn08798), EC 3.1.1.5
   H2O + 1-tetradec-7-enoyl-sn-glycerol 3-phosphate ⇌ H+ + Glycerol-3-phosphate + tetradecenoate  (cytosol)
   Genes: (peg.5108) or (peg.5265)

253. glycerol-3-phosphate acyltransferase (C12:0) (rxn08546), EC 2.3.1.15
   Glycerol-3-phosphate + Dodecanoyl-ACP → ACP + 1-dodecanoyl-sn-glycerol 3-phosphate  (cytosol)
   Genes: (peg.1141) or (peg.4269 and peg.4417)

254. 1-tetradecanoyl-sn-glycerol 3-phosphate O-acyltransferase (n-C12:0) (rxn08083), EC 2.3.1.51
   Dodecanoyl-ACP + 1-dodecanoyl-sn-glycerol 3-phosphate → ACP + 1,2-didodecanoyl-sn-glycerol 3-phosphate  (cytosol)
   Genes: (peg.1568) or (peg.1844) or (peg.613)

255. diacylglycerol kinase (n-C12:0) (rxn08294), EC 2.7.1.107
   ATP + 1,2-Diacyl-sn-glycerol didodecanoyl ⇌ ADP + 1,2-didodecanoyl-sn-glycerol 3-phosphate  (cytosol)
   Genes: peg.1240

256. CDP-diacylglycerol synthetase (n-C12:0) (rxn08306), EC 2.7.7.41
   CTP + 1,2-didodecanoyl-sn-glycerol 3-phosphate ⇌ PPi + CDP-1,2-didodecanoylglycerol  (cytosol)
   Genes: peg.1163

257. Phosphatidylserine syntase (n-C12:0) (rxn09205), EC 2.7.8.8
   L-Serine + CDP-1,2-didodecanoylglycerol → CMP + H+ + phosphatidylserine didodecanoyl  (cytosol)
   Genes: (peg.2621) or (peg.4715)

258. Phosphatidylserine decarboxylase (n-C12:0) (rxn09197), EC 4.1.1.65
   2 H+ + phosphatidylserine didodecanoyl ⇌ CO2 + phosphatidylethanolamine didodecanoyl  (cytosol)
   Genes: peg.191

259. Phosphatidylglycerol synthase (n-C16:1) (rxn09112), EC 2.7.8.5
   Glycerol-3-phosphate + CDP-1,2-dihexadec-9-enoylglycerol ⇌ CMP + Phosphatidylglycerophosphate dihexadec-9-enoyl  (cytosol)
   Genes: peg.3423

260. phosphatidylglycerol phosphate phosphatase (n-C16:1) (rxn09105), EC 3.1.3.27
   H2O + Phosphatidylglycerophosphate dihexadec-9-enoyl → Phosphate + H+ + Phosphatidylglycerol dihexadec-9-enoyl  (cytosol)
   Genes: peg.5427

261. Lysophospholipase L2 (2-acylglycerophosphotidate, n-C14:1) (rxn08819), EC 3.1.1.5
   H2O + 2-tetradec-7-enoyl-sn-glycerol 3-phosphate ⇌ H+ + Glycerol-3-phosphate + tetradecenoate  (cytosol)
   Genes: (peg.5108) or (peg.5265)

262. glycerol-3-phosphate acyltransferase (C18:0) (rxn08551), EC 2.3.1.15
   Glycerol-3-phosphate + Octadecanoyl-ACP → ACP + 1-octadecanoyl-sn-glycerol 3-phosphate  (cytosol)
   Genes: (peg.1141) or (peg.4269 and peg.4417)

263. 1-octadecanoyl-sn-glycerol 3-phosphate O-acyltransferase (n-C18:0) (rxn08088), EC 2.3.1.51
   Octadecanoyl-ACP + 1-octadecanoyl-sn-glycerol 3-phosphate → ACP + 1,2-dioctadecanoyl-sn-glycerol 3-phosphate  (cytosol)
   Genes: (peg.1568) or (peg.1844) or (peg.613)

264. glycerol-3-phosphate transport in via proton symport (rxn05578)
   H+ [extracellular] + Glycerol-3-phosphate [extracellular] ⇌ H+ [cytosol] + Glycerol-3-phosphate [cytosol]
   Genes: (peg.2960) or (peg.5471)

265. Phosphatidylglycerol synthase (n-C18:1) (rxn09114), EC 2.7.8.5
   Glycerol-3-phosphate + CDP-1,2-dioctadec-11-enoylglycerol ⇌ CMP + Phosphatidylglycerophosphate dioctadec-11-enoyl  (cytosol)
   Genes: peg.3423

266. phosphatidylglycerol phosphate phosphatase (n-C18:1) (rxn09107), EC 3.1.3.27
   H2O + Phosphatidylglycerophosphate dioctadec-11-enoyl → Phosphate + H+ + Phosphatidylglycerol dioctadec-11-enoyl  (cytosol)
   Genes: peg.5427

267. Lysophospholipase L2 (2-acylglycerophosphotidate, n-C12:0) (rxn08817), EC 3.1.1.5
   H2O + 2-dodecanoyl-sn-glycerol 3-phosphate ⇌ H+ + Glycerol-3-phosphate + ddca  (cytosol)
   Genes: (peg.5108) or (peg.5265)

268. glycerol-3-phosphate acyltransferase (C16:1) (rxn08550), EC 2.3.1.15
   Glycerol-3-phosphate + Hexadecenoyl-ACP → ACP + 1-hexadec-9-enoyl-sn-glycerol 3-phosphate  (cytosol)
   Genes: (peg.1141) or (peg.4269 and peg.4417)

269. 1-hexadec-7-enoyl-sn-glycerol 3-phosphate O-acyltransferase (n-C16:1) (rxn08087), EC 2.3.1.51
   Hexadecenoyl-ACP + 1-hexadec-9-enoyl-sn-glycerol 3-phosphate → ACP + 1,2-dihexadec-9-enoyl-sn-glycerol 3-phosphate  (cytosol)
   Genes: (peg.1568) or (peg.1844) or (peg.613)

270. diacylglycerol kinase (n-C16:1) (rxn08298), EC 2.7.1.107
   ATP + 1,2-Diacyl-sn-glycerol dihexadec-9-enoyl ⇌ ADP + 1,2-dihexadec-9-enoyl-sn-glycerol 3-phosphate  (cytosol)
   Genes: peg.1240

271. CDP-diacylglycerol synthetase (n-C16:1) (rxn08310), EC 2.7.7.41
   CTP + 1,2-dihexadec-9-enoyl-sn-glycerol 3-phosphate ⇌ PPi + CDP-1,2-dihexadec-9-enoylglycerol  (cytosol)
   Genes: peg.1163

272. Phosphatidylserine syntase (n-C16:1) (rxn09209), EC 2.7.8.8
   L-Serine + CDP-1,2-dihexadec-9-enoylglycerol → CMP + H+ + phosphatidylserine dihexadec-9-enoyl  (cytosol)
   Genes: (peg.2621) or (peg.4715)

273. Phosphatidylserine decarboxylase (n-C16:1) (rxn09201), EC 4.1.1.65
   2 H+ + phosphatidylserine dihexadec-9-enoyl ⇌ CO2 + phosphatidylethanolamine dihexadec-9enoyl  (cytosol)
   Genes: peg.191

274. Lysophospholipase L2 (2-acylglycerophosphotidate, n-C16:1) (rxn08821), EC 3.1.1.5
   H2O + 2-hexadec-9-enoyl-sn-glycerol 3-phosphate ⇌ H+ + Glycerol-3-phosphate + hexadecenoate  (cytosol)
   Genes: (peg.5108) or (peg.5265)

275. Lysophospholipase L1 (2-acylglycerophosphotidate, n-C18:1) (periplasm) (rxn08802), EC 3.1.1.5
   H2O + 1-octadec-11-enoyl-sn-glycerol 3-phosphate ⇌ H+ + Glycerol-3-phosphate + octadecenoate  (cytosol)
   Genes: (peg.5108) or (peg.5265)

276. glycerol-3-phosphate acyltransferase (C18:1) (rxn08552), EC 2.3.1.15
   Glycerol-3-phosphate + Octadecenoyl-ACP → ACP + 1-octadec-11-enoyl-sn-glycerol 3-phosphate  (cytosol)
   Genes: (peg.1141) or (peg.4269 and peg.4417)

277. 1-octadec-7-enoyl-sn-glycerol 3-phosphate O-acyltransferase (n-C18:1) (rxn08089), EC 2.3.1.51
   Octadecenoyl-ACP + 1-octadec-11-enoyl-sn-glycerol 3-phosphate → ACP + 1,2-dioctadec-11-enoyl-sn-glycerol 3-phosphate  (cytosol)
   Genes: (peg.1568) or (peg.1844) or (peg.613)

278. CDP-diacylglycerol synthetase (n-C18:1) (rxn08312), EC 2.7.7.41
   CTP + 1,2-dioctadec-11-enoyl-sn-glycerol 3-phosphate ⇌ PPi + CDP-1,2-dioctadec-11-enoylglycerol  (cytosol)
   Genes: peg.1163

279. Phosphatidylserine syntase (n-C18:1) (rxn09211), EC 2.7.8.8
   L-Serine + CDP-1,2-dioctadec-11-enoylglycerol → CMP + H+ + phosphatidylserine dioctadec-11-enoyl  (cytosol)
   Genes: (peg.2621) or (peg.4715)

280. Phosphatidylserine decarboxylase (n-C18:1) (rxn09203), EC 4.1.1.65
   2 H+ + phosphatidylserine dioctadec-11-enoyl ⇌ CO2 + phosphatidylethanolamine dioctadec-11-enoyl  (cytosol)
   Genes: peg.191

281. diacylglycerol kinase (n-C18:1) (rxn08300), EC 2.7.1.107
   ATP + 1,2-Diacyl-sn-glycerol dioctadec-11-enoyl ⇌ ADP + 1,2-dioctadec-11-enoyl-sn-glycerol 3-phosphate  (cytosol)
   Genes: peg.1240

282. Lysophospholipase L1 (2-acylglycerophosphoglycerol, n-C18:1) (periplasm) (rxn08816), EC 3.1.1.5
   H2O + 1-Acyl-sn-glycero-3-phosphoglycerol octadec-11-enoyl ⇌ H+ + Glycerophosphoglycerol + octadecenoate  (cytosol)
   Genes: (peg.5108) or (peg.5265)

283. Lysophospholipase L1 (2-acylglycerophosphoglycerol, n-C16:1) (periplasm) (rxn08814), EC 3.1.1.5
   H2O + 1-Acyl-sn-glycero-3-phosphoglycerol hexadec-9-enoyl ⇌ H+ + Glycerophosphoglycerol + hexadecenoate  (cytosol)
   Genes: (peg.5108) or (peg.5265)

284. Lysophospholipase L2 (2-acylglycerophosphoglycerol, n-C12:0) (rxn08845), EC 3.1.1.5
   H2O + 2-Acyl-sn-glycero-3-phosphoglycerol dodecanoyl ⇌ H+ + ddca + Glycerophosphoglycerol  (cytosol)
   Genes: (peg.5108) or (peg.5265)

285. Lysophospholipase L2 (2-acylglycerophosphoethanolamine, n-C12:0) (rxn08838), EC 3.1.1.5
   H2O + 2-Acyl-sn-glycero-3-phosphoethanolamine dodecanoyl ⇌ H+ + Glycerophosphoethanolamine + ddca  (cytosol)
   Genes: (peg.5108) or (peg.5265)

286. Lysophospholipase L2 (2-acylglycerophosphoethanolamine, n-C16:0) (rxn08841), EC 3.1.1.5
   H2O + 2-Acyl-sn-glycero-3-phosphoethanolamine (n-C16:0) ⇌ H+ + Palmitate + Glycerophosphoethanolamine  (cytosol)
   Genes: (peg.5108) or (peg.5265)

287. Hexadecanoate transport via proton symport (rxn10162)
   H+ [extracellular] + Palmitate [extracellular] ⇌ H+ [cytosol] + Palmitate [cytosol]
   Genes: (peg.1733) or (peg.738)

288. Lysophospholipase L2 (2-acylglycerophosphoglycerol, n-C16:0) (rxn08848), EC 3.1.1.5
   H2O + 2-Acyl-sn-glycero-3-phosphoglycerol hexadecanoyl ⇌ H+ + Palmitate + Glycerophosphoglycerol  (cytosol)
   Genes: (peg.5108) or (peg.5265)

289. Lysophospholipase L2 (2-acylglycerophosphoglycerol, n-C16:1) (rxn08849), EC 3.1.1.5
   H2O + 2-Acyl-sn-glycero-3-phosphoglycerol hexadec-9-enoyl ⇌ H+ + Glycerophosphoglycerol + hexadecenoate  (cytosol)
   Genes: (peg.5108) or (peg.5265)

290. Lysophospholipase L2 (2-acylglycerophosphoglycerol, n-C14:1) (rxn08847), EC 3.1.1.5
   H2O + 2-Acyl-sn-glycero-3-phosphoglycerol tetradec-7-enoyl ⇌ H+ + Glycerophosphoglycerol + tetradecenoate  (cytosol)
   Genes: (peg.5108) or (peg.5265)

291. Lysophospholipase L1 (2-acylglycerophosphoglycerol, n-C14:1) (periplasm) (rxn08812), EC 3.1.1.5
   H2O + 1-Acyl-sn-glycero-3-phosphoglycerol tetradec-7-enoyl ⇌ H+ + Glycerophosphoglycerol + tetradecenoate  (cytosol)
   Genes: (peg.5108) or (peg.5265)

292. Lysophospholipase L1 (2-acylglycerophosphoglycerol, n-C14:0) (periplasm) (rxn08811), EC 3.1.1.5
   H2O + 1-Acyl-sn-glycero-3-phosphoglycerol tetradecanoyl ⇌ H+ + Glycerophosphoglycerol + Myristic acid  (cytosol)
   Genes: (peg.5108) or (peg.5265)

293. Lysophospholipase L1 (2-acylglycerophosphoglycerol, n-C18:0) (periplasm) (rxn08815), EC 3.1.1.5
   H2O + 1-Acyl-sn-glycero-3-phosphoglycerol octadecanoyl ⇌ H+ + ocdca + Glycerophosphoglycerol  (cytosol)
   Genes: (peg.5108) or (peg.5265)

294. Octadecanoate transport via proton symport (rxn10161)
   H+ [extracellular] + ocdca [extracellular] ⇌ H+ [cytosol] + ocdca [cytosol]
   Genes: (peg.1733) or (peg.738)

295. fatty-acid--CoA ligase (octadecanoate) (rxn09449), EC 6.2.1.3
   ATP + CoA + H+ + ocdca → PPi + AMP + strcoa  (cytosol)
   Genes: (peg.2798) or (peg.3107) or (peg.3627) or (peg.4463) or (peg.5106 and peg.5107)

296. Lysophospholipase L2 (2-acylglycerophosphoethanolamine, n-C18:0) (rxn08843), EC 3.1.1.5
   H2O + 2-Acyl-sn-glycero-3-phosphoethanolamine (n-C18:0) ⇌ H+ + Glycerophosphoethanolamine + ocdca  (cytosol)
   Genes: (peg.5108) or (peg.5265)

297. Lysophospholipase L1 (2-acylglycerophosphoethanolamine, n-C14:0) (periplasm) (rxn08804), EC 3.1.1.5
   H2O + 1-Acyl-sn-glycero-3-phosphoethanolamine tetradecanoyl ⇌ H+ + Glycerophosphoethanolamine + Myristic acid  (cytosol)
   Genes: (peg.5108) or (peg.5265)

298. Lysophospholipase L2 (2-acylglycerophosphoethanolamine, n-C14:0) (rxn08839), EC 3.1.1.5
   H2O + 2-Acyl-sn-glycero-3-phosphoethanolamine tetradecanoyl ⇌ H+ + Glycerophosphoethanolamine + Myristic acid  (cytosol)
   Genes: (peg.5108) or (peg.5265)

299. fatty-acid--CoA ligase (tetradecanoate) (rxn05736), EC 6.2.1.3
   ATP + CoA + H+ + Myristic acid → PPi + AMP + Myristoyl-CoA  (cytosol)
   Genes: (peg.2798) or (peg.3107) or (peg.3627) or (peg.4463) or (peg.5106 and peg.5107)

300. Lysophospholipase L2 (2-acylglycerophosphoglycerol, n-C14:0) (rxn08846), EC 3.1.1.5
   H2O + 2-Acyl-sn-glycero-3-phosphoglycerol tetradecanoyl ⇌ H+ + Glycerophosphoglycerol + Myristic acid  (cytosol)
   Genes: (peg.5108) or (peg.5265)

301. Lysophospholipase L2 (2-acylglycerophosphoglycerol, n-C18:0) (rxn08850), EC 3.1.1.5
   H2O + 2-Acyl-sn-glycero-3-phosphoglycerol octadecanoyl ⇌ H+ + ocdca + Glycerophosphoglycerol  (cytosol)
   Genes: (peg.5108) or (peg.5265)

302. Tetradecanoate transport via proton symport (rxn10163)
   H+ [extracellular] + Myristic acid [extracellular] ⇌ H+ [cytosol] + Myristic acid [cytosol]
   Genes: (peg.1733) or (peg.738)

303. fatty-acid--CoA ligase (hexadecenoate), peroxisomal (rxn09450), EC 6.2.1.3
   ATP + CoA + H+ + hexadecenoate → PPi + AMP + Hexadecenoyl-CoA  (cytosol)
   Genes: (peg.2798) or (peg.3107) or (peg.3627) or (peg.4463) or (peg.5106 and peg.5107)

304. fatty-acid--CoA ligase (octadecenoate) (rxn09448), EC 6.2.1.3
   ATP + CoA + H+ + octadecenoate → PPi + AMP + Octadecenoyl-CoA  (cytosol)
   Genes: (peg.2798) or (peg.3107) or (peg.3627) or (peg.4463) or (peg.5106 and peg.5107)

305. 4-methyl-3-oxo-hexanoyl-ACP:NADP+ oxidoreductase (rxn05360), EC 1.1.1.0
   NADPH + H+ + 4-methyl-3-oxo-hexanoyl-ACP ⇌ NADP + 4-methyl-3-hydroxy-hexanoyl-ACP  (cytosol)
   Genes: (peg.1796) or (peg.336) or (peg.3512) or (peg.3849) or (peg.4415) or (peg.5488)

306. 4-methyl-3-hydroxy-hexanoyl-ACP hydro-lyase (rxn05361), EC 4.2.1.0
   4-methyl-3-hydroxy-hexanoyl-ACP ⇌ H2O + 4-methyl-trans-hex-2-enoyl-ACP  (cytosol)
   Genes: peg.1169

307. 4-methyl-trans-hex-2-enoyl-ACP:NAD+ oxidoreductase (A-specific) (rxn05433), EC 1.3.1.0
   NADH + H+ + 4-methyl-trans-hex-2-enoyl-ACP → NAD + 4-methyl-hexanoyl-ACP  (cytosol)
   Genes: peg.2337

308. 4-methyl-hexanoyl-ACP:malonyl-[acyl-carrier-protein] C-acyltransferase (decarboxylating) (rxn05363), EC 2.3.1.0
   H+ + Malonyl-acyl-carrierprotein- + 4-methyl-hexanoyl-ACP → CO2 + ACP + 6-methyl-3-oxo-octanoyl-ACP  (cytosol)
   Genes: (peg.1602 and peg.4057 and peg.4058) or (peg.1602 and peg.4413)

309. 6-methyl-3-oxo-octanoyl-ACP:NADP+ oxidoreductase (rxn05364), EC 1.1.1.0
   NADPH + H+ + 6-methyl-3-oxo-octanoyl-ACP ⇌ NADP + 6-methyl-3-hydroxy-octanoyl-ACP  (cytosol)
   Genes: (peg.1796) or (peg.336) or (peg.3512) or (peg.3849) or (peg.4415) or (peg.5488)

310. 6-methyl-3-hydroxy-octanoyl-ACP hydro-lyase (rxn05365), EC 4.2.1.0
   6-methyl-3-hydroxy-octanoyl-ACP ⇌ H2O + 6-methyl-trans-oct-2-enoyl-ACP  (cytosol)
   Genes: peg.1169

311. 6-methyl-trans-oct-2-enoyl-ACP:NAD+ oxidoreductase (A-specific) (rxn05434), EC 1.3.1.0
   NADH + H+ + 6-methyl-trans-oct-2-enoyl-ACP → NAD + 6-methyl-octanoyl-ACP  (cytosol)
   Genes: peg.2337

312. 6-methyl-octanoyl-ACP:malonyl-[acyl-carrier-protein] C-acyltransferase (decarboxylating) (rxn05367), EC 2.3.1.0
   H+ + Malonyl-acyl-carrierprotein- + 6-methyl-octanoyl-ACP → CO2 + ACP + 8-methyl-3-oxo-decanoyl-ACP  (cytosol)
   Genes: (peg.1602 and peg.4057 and peg.4058) or (peg.1602 and peg.4413)

313. 8-methyl-3-oxo-decanoyl-ACP:NADP+ oxidoreductase (rxn05368), EC 1.1.1.0
   NADPH + H+ + 8-methyl-3-oxo-decanoyl-ACP ⇌ NADP + 8-methyl-3-hydroxy-decanoyl-ACP  (cytosol)
   Genes: (peg.1796) or (peg.336) or (peg.3512) or (peg.3849) or (peg.4415) or (peg.5488)

314. 8-methyl-3-hydroxy-decanoyl-ACP hydro-lyase (rxn05369), EC 4.2.1.0
   8-methyl-3-hydroxy-decanoyl-ACP ⇌ H2O + 8-methyl-trans-dec-2-enoyl-ACP  (cytosol)
   Genes: peg.1169

315. 8-methyl-trans-dec-2-enoyl-ACP:NAD+ oxidoreductase (A-specific) (rxn05435), EC 1.3.1.0
   NADH + H+ + 8-methyl-trans-dec-2-enoyl-ACP → NAD + 8-methyl-decanoyl-ACP  (cytosol)
   Genes: peg.2337

316. 8-methyl-decanoyl-ACP:malonyl-[acyl-carrier-protein] C-acyltransferase (decarboxylating) (rxn05371), EC 2.3.1.0
   H+ + Malonyl-acyl-carrierprotein- + 8-methyl-decanoyl-ACP → CO2 + ACP + 10-methyl-3-oxo-dodecanoyl-ACP  (cytosol)
   Genes: (peg.1602 and peg.4057 and peg.4058) or (peg.1602 and peg.4413)

317. 10-methyl-3-oxo-dodecanoyl-ACP:NADP+ oxidoreductase (rxn05372), EC 1.1.1.0
   NADPH + H+ + 10-methyl-3-oxo-dodecanoyl-ACP ⇌ NADP + 10-methyl-3-hydroxy-dodecanoyl-ACP  (cytosol)
   Genes: (peg.1796) or (peg.336) or (peg.3512) or (peg.3849) or (peg.4415) or (peg.5488)

318. 10-methyl-3-hydroxy-dodecanoyl-ACP hydro-lyase (rxn05373), EC 4.2.1.0
   10-methyl-3-hydroxy-dodecanoyl-ACP ⇌ H2O + 10-methyl-trans-dodec-2-enoyl-ACP  (cytosol)
   Genes: peg.1169

319. 10-methyl-trans-dodec-2-enoyl-ACP:NAD+ oxidoreductase (A-specific) (rxn05436), EC 1.3.1.0
   NADH + H+ + 10-methyl-trans-dodec-2-enoyl-ACP → NAD + 10-methyl-dodecanoyl-ACP  (cytosol)
   Genes: peg.2337

320. 10-methyl-dodecanoyl-ACP:malonyl-[acyl-carrier-protein] C-acyltransferase (decarboxylating) (rxn05375), EC 2.3.1.0
   H+ + Malonyl-acyl-carrierprotein- + 10-methyl-dodecanoyl-ACP → CO2 + ACP + 12-methyl-3-oxo-tetra-decanoyl-ACP  (cytosol)
   Genes: (peg.1602 and peg.4057 and peg.4058) or (peg.1602 and peg.4413)

321. 12-methyl-3-oxo-tetra-decanoyl-ACP:NADP+ oxidoreductase (rxn05376), EC 1.1.1.0
   NADPH + H+ + 12-methyl-3-oxo-tetra-decanoyl-ACP ⇌ NADP + 12-methyl-3-hydroxy-tetra-decanoyl-ACP  (cytosol)
   Genes: (peg.1796) or (peg.336) or (peg.3512) or (peg.3849) or (peg.4415) or (peg.5488)

322. 12-methyl-3-hydroxy-tetra-decanoyl-ACP hydro-lyase (rxn05377), EC 4.2.1.0
   12-methyl-3-hydroxy-tetra-decanoyl-ACP ⇌ H2O + 12-methyl-trans-tetra-dec-2-enoyl-ACP  (cytosol)
   Genes: peg.1169

323. 12-methyl-trans-tetra-dec-2-enoyl-ACP:NAD+ oxidoreductase (A-specific) (rxn05437), EC 1.3.1.0
   NADH + H+ + 12-methyl-trans-tetra-dec-2-enoyl-ACP → NAD + 12-methyl-tetra-decanoyl-ACP  (cytosol)
   Genes: peg.2337

324. 12-methyl-tetra-decanoyl-ACP:malonyl-[acyl-carrier-protein] C-acyltransferase (decarboxylating) (rxn05379), EC 2.3.1.0
   H+ + Malonyl-acyl-carrierprotein- + 12-methyl-tetra-decanoyl-ACP → CO2 + ACP + 14-methyl-3-oxo-hexa-decanoyl-ACP  (cytosol)
   Genes: (peg.1602 and peg.4057 and peg.4058) or (peg.1602 and peg.4413)

325. 14-methyl-3-oxo-hexa-decanoyl-ACP:NADP+ oxidoreductase (rxn05380), EC 1.1.1.0
   NADPH + H+ + 14-methyl-3-oxo-hexa-decanoyl-ACP ⇌ NADP + 14-methyl-3-hydroxy-hexa-decanoyl-ACP  (cytosol)
   Genes: (peg.1796) or (peg.336) or (peg.3512) or (peg.3849) or (peg.4415) or (peg.5488)

326. 14-methyl-3-hydroxy-hexa-decanoyl-ACP hydro-lyase (rxn05381), EC 4.2.1.0
   14-methyl-3-hydroxy-hexa-decanoyl-ACP ⇌ H2O + 14-methyl-trans-hexa-dec-2-enoyl-ACP  (cytosol)
   Genes: peg.1169

327. 14-methyl-trans-hexa-dec-2-enoyl-ACP:NAD+ oxidoreductase (A-specific) (rxn05438), EC 1.3.1.0
   NADH + H+ + 14-methyl-trans-hexa-dec-2-enoyl-ACP → NAD + 14-methyl-hexa-decanoyl-ACP  (cytosol)
   Genes: peg.2337